Biosynthesis of unsaturated fatty acids in Helicobacter pylori (strain India7)
Subsystem of Path2Models BMID000000142731, a genome-scale metabolic model of Helicobacter pylori (strain India7). It holds 5 reactions and 4 genes.
The model assigns no subsystems; reactions are grouped by the KEGG pathway of their KEGG reaction, so a group may be only a fragment of its pathway. Arrows are two-way because the pipeline did not curate directions.

reaction | equation | compartment | EC | gene rule | PMID
R07765 | H(+) + NADH(2-) + (2E)-Octadecenoyl-[acp] ⇌ Octadecanoyl-[acyl-carrier protein] + NAD(+) | intracellular | 1.3.1.93 | HPIN_06165 | -
R07764 | H2O + (2E)-Octadecenoyl-[acp] ⇌ 3-Hydroxyoctadecanoyl-[acp] | intracellular | 4.2.1.134 | HPIN_07225 | -
R07763 | H(+) + 3-Oxostearoyl-[acp] + NADPH ⇌ 3-Hydroxyoctadecanoyl-[acp] + NADP(+) | intracellular | 1.1.1.100 | HPIN_04070 | -
R07759 | H(+) + 3-oxooctadecanoyl-CoA(4-) + NADPH ⇌ 3-hydroxyoctadecanoyl-CoA(4-) + NADP(+) | intracellular | 1.1.1.-, 1.1.1.211, 1.1.1.330 | HPIN_04070 | -
R07762 | CO(2) + 3-Oxostearoyl-[acp] + holo-[acyl-carrier protein] ⇌ carboxyacetyl-[acyl-carrier protein] + palmitoyl-[acyl-carrier protein] | intracellular | 2.3.1.179, 2.3.1.199, 2.3.1.41 | HPIN_04080 | -

Genes: HPIN_06165, HPIN_07225, HPIN_04080, HPIN_04070